Aminosugar metabolism in Streptococcus agalactiae LMG 15091
Subsystem of AGORA2 Streptococcus agalactiae LMG 15091, a genome-scale metabolic model of Streptococcus agalactiae LMG 15091, version 2.01. It holds 16 reactions and 15 genes.

1. Hexosaminidase (AHEXASE3), EC 3.2.1.52
   N,N-diacetylchitobiose + H2O ⇌ 2 N-acetyl-D-glucosamine  (cytosol)
   Genes: SAG0087_RS115715 or SAG0087_RS112675

2. N-Acetylglucosamine Kinase (ACGAMK), EC 2.7.1.59
   N-acetyl-D-glucosamine + ATP → N-acetyl-D-glucosamine 6-phosphate(2-) + ADP + H+  (cytosol)

3. N-Acetylglucosamine-6-Phosphate Deacetylase (AGDC), EC 3.5.1.25
   N-acetyl-D-glucosamine 6-phosphate(2-) + H2O → Acetate + D-Glucosamine 6-phosphate  (cytosol)
   Genes: SAG0087_RS113365

4. Glucosamine-6-Phosphate Deaminase (G6PDA), EC 3.5.99.6
   D-Glucosamine 6-phosphate + H2O → D-Fructose 6-phosphate + Ammonium  (cytosol)
   Genes: SAG0087_RS117490

5. Glutamine-Fructose-6-Phosphate Transaminase (GF6PTA), EC 2.6.1.16
   D-Fructose 6-phosphate + L-glutamine → D-Glucosamine 6-phosphate + L-glutamate  (cytosol)
   Genes: 1154820.3.1881.peg

6. N-acetylmannosamine 6-phosphate epimerase (AMANAPEr), EC 5.1.3.9
   N-acetyl-D-mannosamine 6-phosphate(2-) ⇌ N-acetyl-D-glucosamine 6-phosphate(2-)  (cytosol)
   Genes: SAG0087_RS114725

7. UDP-N-Acetylglucosamine Diphosphorylase (UAGDP), EC 2.7.7.23
   N-Acetyl-D-glucosamine 1-phosphate + H+ + UTP → Diphosphate + UDP-N-acetyl-alpha-D-glucosamine(2-)  (cytosol)
   Genes: 1154820.3.324_5_4.peg

8. UDP-N-acetylglucosamine 2-epimerase (UAG2E), EC 5.1.3.14
   UDP-N-acetyl-alpha-D-glucosamine(2-) ⇌ UDP-N-acetyl-D-mannosamine  (cytosol)
   Genes: SAG0087_RS111245

9. beta-1,4-N-acetylmannosaminyltransferase (UACMAMAT), EC 2.4.1.187
   UDP-N-acetyl-D-mannosamine + Undecaprenyl diphospho N-acetyl-glucosamine ⇌ N-Acetyl-beta-D-mannosaminyl-1,4-N-acetyl-D- glucosaminyldiphosphoundecaprenol + H+ + UDP  (cytosol)

10. UDP-N-acetyl-D-glucosamine 2-epimerase (Hydrolysis) (UAG2EMA), EC 3.2.1.183, 5.1.3.14, 5.1.3.7
   H2O + UDP-N-acetyl-alpha-D-glucosamine(2-) ⇌ N-acetyl-D-mannosamine + H+ + UDP  (cytosol)
   Genes: SAG0087_RS111245

11. N-acetylneuraminate synthase (ACNAMS), EC 2.5.1.56, 4.1.3.19
   N-acetyl-D-mannosamine + H2O + Phosphoenolpyruvate → N-acetylneuraminate + phosphate  (cytosol)
   Genes: SAG0087_RS111240

12. N-Acetylneuraminate lyase (ACNML), EC 4.1.3.3
   N-acetylneuraminate → N-acetyl-D-mannosamine + Pyruvate  (cytosol)
   Genes: SAG0087_RS114865

13. N-Acetyl-D-Mannosamine Kinase (AMANK), EC 2.7.1.60
   N-acetyl-D-mannosamine + ATP → N-acetyl-D-mannosamine 6-phosphate(2-) + ADP + H+  (cytosol)
   Genes: SAG0087_RS114870

14. CMP Sialic Acid Synthase (CMPSAS), EC 2.7.7.43
   N-acetylneuraminate + CTP → CMP-N-acetyl-beta-neuraminate(2-) + Diphosphate  (cytosol)
   Genes: SAG0087_RS111255

15. UDP-N-Acetylglucosamine 4-Epimerase (UAG4E), EC 5.1.3.7
   UDP-N-acetyl-alpha-D-glucosamine(2-) ⇌ UDP-N-acetyl-D-galactosamine(2-)  (cytosol)
   Genes: SAG0087_RS116215

16. UDP-N-acetylglucosamine 1-carboxyvinyltransferase (EC 2.5.1.7) (UAGCVT_r)
   Phosphoenolpyruvate + UDP-N-acetyl-alpha-D-glucosamine(2-) ⇌ phosphate + UDP-N-acetyl-3-O-(1-carboxyvinyl)-D-glucosamine  (cytosol)
   Genes: SAG0087_RS117175 or SAG0087_RS117285